Pentose phosphate pathway in Enterococcus durans FB129 CNAB 4
Subsystem of AGORA2 Enterococcus durans FB129 CNAB 4, a genome-scale metabolic model of Enterococcus durans FB129 CNAB 4, version 2.01. It holds 25 reactions and 24 genes.

1. Deoxyribokinase, EC 2.7.1.15
   ATP + 2-deoxy-D-ribose -> 2-deoxy-D-ribose 5-phosphate(2-) + ADP + H+  (cytosol)
   Genes: HMPREF9307_RS13545
   Rhea 30874; KEGG R02750; MetaNetX MNXR97781

2. 2-Deoxy-D-ribose-5-phosphate acetaldehyde-lyase, EC 4.1.2.4
   2-deoxy-D-ribose 5-phosphate(2-) <-> Acetaldehyde + Glyceraldehyde 3-phosphate  (cytosol)
   Genes: HMPREF9307_RS11855
   MetaNetX MNXR50871

3. 2-dehydro-3-deoxy-D-gluconate-6-phosphate, EC 4.1.2.14
   2-Dehydro-3-deoxy-D-gluconate 6-phosphate <-> Glyceraldehyde 3-phosphate + Pyruvate  (cytosol)
   Genes: 883162.3.1960_1.peg
   MetaNetX MNXR55318

4. Transaldolase, EC 2.2.1.2
   Glyceraldehyde 3-phosphate + Sedoheptulose 7-phosphate <-> D-Erythrose 4-phosphate + D-Fructose 6-phosphate  (cytosol)
   Genes: 883162.3.1048_41.peg
   KEGG R01827; MetaNetX MNXR104715

5. Sedoheptulose 1,7-bisphosphate D-glyceraldehyde-3-phosphate-lyase, EC 4.1.2.13
   Sedoheptulose 1,7-bisphosphate <-> Dihydroxyacetone phosphate + D-Erythrose 4-phosphate  (cytosol)
   Genes: HMPREF9307_RS13135 or HMPREF9307_RS06210
   MetaNetX MNXR2186

6. Transketolase, EC 2.2.1.1
   D-Erythrose 4-phosphate + D-xylulose 5-phosphate(2-) <-> D-Fructose 6-phosphate + Glyceraldehyde 3-phosphate  (cytosol)
   Genes: 883162.3.78_42.peg
   KEGG R01830; MetaNetX MNXR104869

7. Transketolase, EC 2.2.1.1
   alpha-D-Ribose 5-phosphate + D-xylulose 5-phosphate(2-) <-> Glyceraldehyde 3-phosphate + Sedoheptulose 7-phosphate  (cytosol)
   Genes: 883162.3.78_42.peg
   MetaNetX MNXR104868

8. ATPSedoheptulose 7-phosphate 1-phosphotransferase, EC 2.7.1.11
   ATP + Sedoheptulose 7-phosphate -> ADP + H+ + Sedoheptulose 1,7-bisphosphate  (cytosol)
   Genes: HMPREF9307_RS05225
   MetaNetX MNXR4174

9. 2-Deoxy-D-Ribose 1-Phosphate 1, 5-Phosphomutase Ec:5.4.2.7
   2-Deoxy-D-ribose 1-phosphate <-> 2-deoxy-D-ribose 5-phosphate(2-)  (cytosol)
   Genes: HMPREF9307_RS11885
   MetaNetX MNXR4396

10. beta-D-Glucose-6-phosphateNADP+ 1-oxoreductase, EC 1.1.1.49
   beta-D-glucose 6-phosphate + NADP+ <-> 6-phospho-D-glucono-1,5-lactone + H+ + NADPH  (cytosol)
   Genes: 883162.3.520_46.peg
   MetaNetX MNXR2456

11. 6-Phosphogluconolactonase, EC 3.1.1.31
   6-phospho-D-glucono-1,5-lactone + H2O -> 6-Phospho-D-gluconate + H+  (cytosol)
   Genes: 883162.3.782_32.peg
   Rhea 12559; KEGG R02035; MetaNetX MNXR102539

12. Phosphogluconate Dehydrogenase, EC 1.1.1.351, 1.1.1.44
   6-Phospho-D-gluconate + NADP+ -> CO2 + NADPH + D-ribulose 5-phosphate(2-)  (cytosol)
   Genes: 883162.3.1037_18.peg or 883162.3.401_18.peg
   Rhea 10119; KEGG R01528; MetaNetX MNXR100389

13. Ribulose 5-Phosphate 3-Epimerase, EC 5.1.3.1
   D-ribulose 5-phosphate(2-) <-> D-xylulose 5-phosphate(2-)  (cytosol)
   Genes: HMPREF9307_RS14840 or HMPREF9307_RS05025
   KEGG R01529; MetaNetX MNXR104083

14. D-Xylulose 5-phosphate D-glyceraldehyde-3-phosphate-lyase, EC 4.1.2.22
   phosphate + D-xylulose 5-phosphate(2-) -> Acetyl phosphate + Glyceraldehyde 3-phosphate + H2O  (cytosol)
   Genes: HMPREF9307_RS09315
   MetaNetX MNXR79509

15. Ribose-5-Phosphate Isomerase, EC 5.3.1.6
   alpha-D-Ribose 5-phosphate <-> D-ribulose 5-phosphate(2-)  (cytosol)
   Genes: 883162.3.1791_39.peg
   MetaNetX MNXR104084

16. glucose 6-phosphate dehydrogenase
   D-Glucose 6-phosphate + NADP+ -> 6-phospho-D-glucono-1,5-lactone + H+ + NADPH  (cytosol)
   Genes: 883162.3.520_46.peg

17. gluconokinase, EC 2.7.1.12
   ATP + D-gluconate -> 6-Phospho-D-gluconate + ADP + H+  (cytosol)
   Genes: HMPREF9307_RS15335
   Rhea 19436; KEGG R01737; MetaNetX MNXR100390

18. beta-D-Glucose:NAD+ 1-oxoreductase, EC 1.1.1.47
   beta D-glucose + NAD+ <-> Gluconolactone + H+ + NADH  (cytosol)
   Genes: 883162.3.1011_16.peg or 883162.3.1246_16.peg
   MetaNetX MNXR14840

19. beta-D-Glucose:NADP+ 1-oxoreductase, EC 1.1.1.47
   beta D-glucose + NADP+ <-> Gluconolactone + H+ + NADPH  (cytosol)
   Genes: 883162.3.1011_16.peg or 883162.3.1246_16.peg
   MetaNetX MNXR6068

20. Phosphopentomutase, EC 5.4.2.-, 5.4.2.2, 5.4.2.7
   alpha-D-Ribose 1-phosphate <-> alpha-D-Ribose 5-phosphate  (cytosol)
   Genes: HMPREF9307_RS11885
   MetaNetX MNXR103115

21. Phosphoribosylpyrophosphate Synthetase, EC 2.7.6.1
   ATP + alpha-D-Ribose 5-phosphate <-> AMP + H+ + 5-Phospho-alpha-D-ribose 1-diphosphate  (cytosol)
   Genes: HMPREF9307_RS14000 or HMPREF9307_RS14920
   MetaNetX MNXR103215

22. Ribokinase, EC 2.7.1.15
   ATP + D-ribose -> ADP + H+ + alpha-D-Ribose 5-phosphate  (cytosol)
   Genes: HMPREF9307_RS13545
   MetaNetX MNXR103431

23. D-Ribulokinase, EC 2.7.1.47
   ATP + D-ribulose -> ADP + H+ + D-ribulose 5-phosphate(2-)  (cytosol)
   Genes: HMPREF9307_RS07075

24. L-ribulokinase (L-ribulose), EC 2.7.1.16
   ATP + L-Ribulose -> ADP + H+ + L-Ribulose 5-phosphate  (cytosol)
   Genes: HMPREF9307_RS07075
   MetaNetX MNXR5448

25. Xylulokinase, EC 2.7.1.17
   ATP + D-xylulose -> ADP + H+ + D-xylulose 5-phosphate(2-)  (cytosol)
   Genes: HMPREF9307_RS15255
   KEGG R01639; MetaNetX MNXR105255